Alanine and aspartate metabolism in Paenibacillus alvei DSM 29
Subsystem of AGORA 1.03 Paenibacillus alvei DSM 29, a genome-scale metabolic model of Paenibacillus alvei DSM 29. It holds 11 reactions and 24 genes.

reaction | equation | compartment | EC | gene rule | PMID
ALAD_R: Alanine dehydrogenase (EC 1.4.1.1) | L-alanine + H2O + NAD+ <-> H+ + NADH + Ammonium + pyruvate | cytosol | - | g.25496.CDS.2117 | -
ALAR: Alanine Racemase | L-alanine <-> D-alanine | cytosol | 5.1.1.1 | 1206781.3.peg.982 | -
ALAALA: D-alanine--D-alanine ligase (EC 6.3.2.4) | 2 D-alanine + ATP -> ADP + D-Alanyl-D-alanine + H+ + phosphate | cytosol | - | unknown gene | -
DAAD: D-Amino acid dehydrogenase | D-alanine + FAD + H2O -> FADH2 + Ammonium + pyruvate | cytosol | 1.4.99.1 | g.25496.CDS.5371 | -
NACASPAH: N-Acetyl-L-Aspartate Amidohydrolase | N-acetyl-L-aspartate(2-) + H2O -> acetate + L-aspartate(1-) | cytosol | 3.5.1.14, 3.5.1.15 | g.25496.CDS.5837 or g.25496.CDS.5608 | -
ARGSSr: argininosuccinate synthase, reversible | L-aspartate(1-) + ATP + L-citrulline <-> AMP + N(omega)-(L-Arginino)succinate + H+ + Diphosphate | cytosol | - | 1206781.3.peg.1523 | -
ARGSL: Argininosuccinate Lyase | N(omega)-(L-Arginino)succinate <-> L-argininium(1+) + Fumarate | cytosol | 4.3.2.1 | 1206781.3.peg.1522 or 1206781.3.peg.5523 or 1206781.3.peg.5528 or 1206781.3.peg.5931 | -
ASNS1: Asparagine Synthase (Glutamine-Hydrolysing) | L-aspartate(1-) + ATP + L-glutamine + H2O -> AMP + L-asparagine + L-glutamate(1-) + H+ + Diphosphate | cytosol | 6.3.5.4 | 1206781.3.peg.1492 or 1206781.3.peg.2989 or 1206781.3.peg.609 | -
r0127: L-Asparagine Amidohydrolase / Cyanoamino Acid Metabolism / Nitrogen Metabolism Ec:3.5.1.1 Ec:3.5.1.38 | L-asparagine + H2O -> L-aspartate(1-) + Ammonium | cytosol | - | 1206781.3.peg.179 | -
ASPT: L-aspartase | L-aspartate(1-) -> Fumarate + Ammonium | cytosol | 4.3.1.1 | 1206781.3.peg.2699 or 1206781.3.peg.5234 | -
ASPTA: Aspartate Transaminase | 2-Oxoglutarate + L-aspartate(1-) <-> L-glutamate(1-) + Oxaloacetate | cytosol | 2.6.1.1 | 1206781.3.peg.1210 or 1206781.3.peg.3306 or 1206781.3.peg.3742 or 1206781.3.peg.4463 or 1206781.3.peg.4569 or 1206781.3.peg.5588 or 1206781.3.peg.5608 or 1206781.3.peg.6495 | -

Genes: g.25496.CDS.2117, 1206781.3.peg.982, 1206781.3.peg.1522, 1206781.3.peg.5523, 1206781.3.peg.5528, 1206781.3.peg.5931, 1206781.3.peg.1523, 1206781.3.peg.1492, 1206781.3.peg.2989, 1206781.3.peg.609, 1206781.3.peg.2699, 1206781.3.peg.5234, 1206781.3.peg.1210, 1206781.3.peg.3306, 1206781.3.peg.3742, 1206781.3.peg.4463, 1206781.3.peg.4569, 1206781.3.peg.5588, 1206781.3.peg.5608, 1206781.3.peg.6495, g.25496.CDS.5371, g.25496.CDS.5837, g.25496.CDS.5608, 1206781.3.peg.179